A KEGG organism pathway
Organism: Streptomyces sp. SirexAA-E (Prokaryotes > Bacteria > Actinomycetota > Streptomyces)
Derived from the reference map by orthology, which does not show that the pathway is active here.
Only part of this genome's gene assignments is listed here.

Reaction sequence 1 (genes listed for only part of it)
(1) L-Aspartate => 4-Phospho-L-aspartate. ATP + L-Aspartate <=> ADP + 4-Phospho-L-aspartate (R00480, EC 2.7.2.4). Catalysed by aspartate kinase: SACTE_3052.
(2) 4-Phospho-L-aspartate => L-Aspartate 4-semialdehyde. L-Aspartate 4-semialdehyde + Orthophosphate + NADP+ <=> 4-Phospho-L-aspartate + NADPH + H+ (R02291, EC 1.2.1.11). Catalysed by aspartate-semialdehyde dehydrogenase: SACTE_2066, SACTE_3051.
(3) L-Aspartate 4-semialdehyde <=> L-Homoserine. L-Homoserine + NAD+ <=> L-Aspartate 4-semialdehyde + NADH + H+ (R01773, EC 1.1.1.3). Catalysed by homoserine dehydrogenase: SACTE_4549. Alternatively: L-Homoserine + NADP+ <=> L-Aspartate 4-semialdehyde + NADPH + H+ (R01775, EC 1.1.1.3). Catalysed by homoserine dehydrogenase: SACTE_4549.
(4) L-Homoserine <=> O-Succinyl-L-homoserine. Succinyl-CoA + L-Homoserine <=> CoA + O-Succinyl-L-homoserine (R01777, EC 2.3.1.46). Catalysed by homoserine O-acetyltransferase/O-succinyltransferase: SACTE_5694.
(5) O-Succinyl-L-homoserine => L-Cystathionine. O-Succinyl-L-homoserine + L-Cysteine <=> L-Cystathionine + Succinate (R03260, EC 2.5.1.48). Catalysed by cystathionine gamma-synthase: SACTE_4205.
(6) From the product of step 3: L-Homoserine => O-Phospho-L-homoserine. ATP + L-Homoserine <=> ADP + O-Phospho-L-homoserine (R01771, EC 2.7.1.39). Catalysed by homoserine kinase: SACTE_4551.
(7) O-Phospho-L-homoserine => L-Cystathionine. Reaction R13363.
(8) L-Cystathionine => L-Homocysteine. L-Cystathionine + H2O <=> L-Homocysteine + Ammonia + Pyruvate (R01286, EC 4.4.1.13). Catalysed by cysteine-S-conjugate beta-lyase: SACTE_3077.
(9) L-Homocysteine => L-Methionine. 5-Methyltetrahydrofolate + L-Homocysteine <=> Tetrahydrofolate + L-Methionine (R00946, EC 2.1.1.13). Catalysed by 5-methyltetrahydrofolate--homocysteine methyltransferase: SACTE_1087. Alternatively: 5-Methyltetrahydropteroyltri-L-glutamate + L-Homocysteine <=> Tetrahydropteroyltri-L-glutamate + L-Methionine (R04405, EC 2.1.1.14). Catalysed by 5-methyltetrahydropteroyltriglutamate--homocysteine methyltransferase: SACTE_5081.

Reaction sequence 2
(1) L-Serine + L-Homocysteine => L-Cystathionine. L-Serine + L-Homocysteine <=> L-Cystathionine + H2O (R01290, EC 4.2.1.22). Catalysed by cystathionine beta-synthase: SACTE_2542.
(2) L-Cystathionine <=> L-Cysteine. L-Cystathionine + H2O <=> L-Cysteine + Ammonia + 2-Oxobutanoate (R01001, EC 4.4.1.1). Catalysed by cystathionine gamma-lyase: SACTE_3354.

Reaction sequence 3 (genes listed for only part of it)
(1) L-Methionine => S-Adenosyl-L-methionine. Orthophosphate + Diphosphate + S-Adenosyl-L-methionine <=> ATP + L-Methionine + H2O (R00177, EC 2.5.1.6). Catalysed by S-adenosylmethionine synthetase: SACTE_0880, SACTE_6324.
(2) S-Adenosyl-L-methionine => S-Adenosyl-L-homocysteine. Reaction R04858.
(3) S-Adenosyl-L-homocysteine => L-Homocysteine. S-Adenosyl-L-homocysteine + H2O <=> Adenosine + L-Homocysteine (R00192, EC 3.13.2.1). Catalysed by adenosylhomocysteinase: SACTE_2490.
(4) L-Serine + L-Homocysteine => L-Cystathionine. Reaction R01290 (SACTE_2542), as in step 1 of reaction sequence 2.

Further reactions
  S-Adenosylmethioninamine => 5'-Methylthioadenosine. S-Adenosylmethioninamine + Putrescine <=> 5'-Methylthioadenosine + Spermidine (R01920, EC 2.5.1.16). Catalysed by spermidine synthase: SACTE_3082.
  5'-Methylthioadenosine => S-Methyl-5-thio-D-ribose 1-phosphate. 5'-Methylthioadenosine + Orthophosphate <=> Adenine + S-Methyl-5-thio-D-ribose 1-phosphate (R01402, EC 2.4.2.28). Catalysed by 5'-methylthioadenosine phosphorylase: SACTE_2649; purine-nucleoside/S-methyl-5'-thioadenosine phosphorylase / adenosine deaminase: SACTE_1510.
  S-Methyl-5-thio-D-ribose 1-phosphate <=> S-Methyl-5-thio-D-ribulose 1-phosphate (R04420, EC 5.3.1.23). Catalysed by methylthioribose-1-phosphate isomerase: SACTE_2481.
  O-Acetyl-L-serine + Hydrogen sulfide => L-Cysteine. O-Acetyl-L-serine + Hydrogen sulfide <=> L-Cysteine + Acetate (R00897, EC 2.5.1.47). Catalysed by cysteine synthase: SACTE_0484.
  L-Methionine => Methanethiol. L-Methionine + H2O <=> Methanethiol + Ammonia + 2-Oxobutanoate (R00654, EC 4.4.1.11). Catalysed by methionine-gamma-lyase: SACTE_0685.
  Methanethiol => L-Methionine. O-Acetyl-L-homoserine + Methanethiol <=> L-Methionine + Acetate (R00651, EC 2.5.1.49). Catalysed by O-acetylhomoserine (thiol)-lyase: SACTE_5695.
  5'-Methylthioadenosine => 5'-S-Methyl-5'-thioinosine. 5'-Methylthioadenosine + H2O <=> 5'-S-Methyl-5'-thioinosine + Ammonia (R09660, EC 3.5.4.31). Catalysed by 5-methylthioadenosine/S-adenosylhomocysteine deaminase: SACTE_1754.
  L-Homocysteine => L-Methionine. S-Methyl-L-methionine + L-Homocysteine <=> 2 L-Methionine (R11063, EC 2.1.1.10). Catalysed by homocysteine S-methyltransferase: SACTE_5110.
  S-Inosyl-L-homocysteine => S-Adenosyl-L-homocysteine. S-Adenosyl-L-homocysteine + H2O <=> S-Inosyl-L-homocysteine + Ammonia (R00193, EC 3.5.4.28). Catalysed by 5-methylthioadenosine/S-adenosylhomocysteine deaminase: SACTE_1754.
  L-Homoserine => O-Acetyl-L-homoserine. Acetyl-CoA + L-Homoserine <=> CoA + O-Acetyl-L-homoserine (R01776, EC 2.3.1.31). Catalysed by homoserine O-acetyltransferase/O-succinyltransferase: SACTE_5694.
  O-Acetyl-L-homoserine => L-Homocysteine. O-Acetyl-L-homoserine + Hydrogen sulfide <=> L-Homocysteine + Acetate (R01287, EC 2.5.1.49). Catalysed by O-acetylhomoserine (thiol)-lyase: SACTE_5695.
  O-Acetyl-L-homoserine => L-Homocysteine. O-Acetyl-L-homoserine + Thiosulfate + Thioredoxin + H+ <=> L-Homocysteine + Sulfite + Thioredoxin disulfide + Acetate (R02026). Catalysed by cystathionine gamma-synthase: SACTE_4205; O-acetylhomoserine (thiol)-lyase: SACTE_5695.
  O-Acetyl-L-homoserine => L-Cystathionine. O-Acetyl-L-homoserine + L-Cysteine <=> L-Cystathionine + Acetate (R03217, EC 2.5.1.48). Catalysed by cystathionine gamma-synthase: SACTE_4205.
  O-Succinyl-L-homoserine => 2-Oxobutanoate. O-Succinyl-L-homoserine + H2O <=> 2-Oxobutanoate + Succinate + Ammonia (R00999, EC 2.5.1.48). Catalysed by cystathionine gamma-synthase: SACTE_4205.
  2-Oxobutanoate <=> (S)-2-Aminobutanoate. (S)-2-Aminobutanoate + 2-Oxoglutarate <=> 2-Oxobutanoate + L-Glutamate (R10991, EC 2.6.1.42). Catalysed by branched-chain amino acid aminotransferase: SACTE_0950, SACTE_4728.
  (S)-2-Aminobutanoate => gamma-L-Glutamyl-L-2-aminobutyrate. ATP + L-Glutamate + (S)-2-Aminobutanoate <=> ADP + Orthophosphate + gamma-L-Glutamyl-L-2-aminobutyrate (R10993, EC 6.3.2.2). Catalysed by glutamate---cysteine ligase: SACTE_6225.
  O-Succinyl-L-homoserine => L-Homocysteine. O-Succinyl-L-homoserine + Hydrogen sulfide <=> L-Homocysteine + Succinate (R01288, EC 2.5.1.48). Catalysed by cystathionine gamma-synthase: SACTE_4205.
  L-Cysteine <=> Pyruvate. L-Cysteine + H2O <=> Hydrogen sulfide + Pyruvate + Ammonia (R00782, EC 4.4.1.1, 4.4.1.13). Catalysed by cystathionine gamma-lyase: SACTE_3354; cysteine-S-conjugate beta-lyase: SACTE_3077.
  3-Sulfino-L-alanine => 3-Sulfinylpyruvate. 3-Sulfino-L-alanine + 2-Oxoglutarate <=> 3-Sulfinylpyruvate + L-Glutamate (R02619, EC 2.6.1.1). Catalysed by aspartate aminotransferase: SACTE_3948.
  Mercaptopyruvate => Pyruvate. Mercaptopyruvate + Thioredoxin <=> Hydrogen sulfide + Pyruvate + Thioredoxin disulfide (R03105, EC 2.8.1.2). Catalysed by thiosulfate/3-mercaptopyruvate sulfurtransferase: SACTE_3601, SACTE_5013.
  L-Cysteine <=> Mercaptopyruvate. L-Cysteine + 2-Oxoglutarate <=> Mercaptopyruvate + Glutamate (R00896, EC 2.6.1.1). Catalysed by aspartate aminotransferase: SACTE_3948.
  L-Cysteate <=> 3-Sulfopyruvate. L-Cysteate + 2-Oxoglutarate <=> 3-Sulfopyruvate + L-Glutamate (R02433, EC 2.6.1.1). Catalysed by aspartate aminotransferase: SACTE_3948.
  L-Cystine => Thiocysteine. L-Cystine + H2O <=> Pyruvate + Ammonia + Thiocysteine (R02408, EC 4.4.1.1, 4.4.1.13). Catalysed by cystathionine gamma-lyase: SACTE_3354; cysteine-S-conjugate beta-lyase: SACTE_3077.
  L-Serine => Dehydroalanine. L-Serine <=> Dehydroalanine + H2O (R00590, EC 4.3.1.17). Catalysed by L-serine dehydratase: SACTE_4668.
  O-Phospho-L-serine <=> 3-Phosphonooxypyruvate. O-Phospho-L-serine + 2-Oxoglutarate <=> 3-Phosphonooxypyruvate + L-Glutamate (R04173, EC 2.6.1.52). Catalysed by phosphoserine aminotransferase: SACTE_3803.
  3-Phosphonooxypyruvate <=> 3-Phospho-D-glycerate. 3-Phospho-D-glycerate + NAD+ <=> 3-Phosphonooxypyruvate + NADH + H+ (R01513, EC 1.1.1.95). Catalysed by D-3-phosphoglycerate dehydrogenase / 2-oxoglutarate reductase: SACTE_4715.
  O-Phospho-L-serine => L-Cysteine. O-Phospho-L-serine + Hydrogen sulfide <=> L-Cysteine + Orthophosphate (R07274, EC 2.5.1.47). Catalysed by cysteine synthase: SACTE_0484.
  1-Aminocyclopropane-1-carboxylate => 2-Oxobutanoate. 1-Aminocyclopropane-1-carboxylate + H2O <=> 2-Oxobutanoate + Ammonia (R00997, EC 3.5.99.7). Catalysed by 1-aminocyclopropane-1-carboxylate deaminase: SACTE_4481.
  (2R)-3-Sulfolactate <=> 3-Sulfopyruvate. (2R)-3-Sulfolactate + NAD+ <=> 3-Sulfopyruvate + NADH + H+ (R07136, EC 1.1.1.37). Catalysed by malate dehydrogenase: SACTE_4083.

This pathway is Cysteine and methionine metabolism - Streptomyces sp. SirexAA-E.
KEGG pathway ssx00270
Class: Metabolism > Amino acid metabolism

Modules complete in this genome
  Cysteine biosynthesis, homocysteine + serine => cysteine (M00338)
  Methionine biosynthesis, aspartate => homoserine => methionine (M00017)
